One subsystem of BiGGr 562_13772, a genome-scale metabolic model of Escherichia coli (genome 562.13772): 24 reactions and 25 genes.
The model file names no subsystems; reactions are grouped by the subsystem or pathway that their identifiers have in BiGG, VMH, KEGG or MetaCyc, so a group may be only a fragment of its pathway.

1. 3-deoxy-D-arabino-heptulosonate 7-phosphate synthetase, EC 2.5.1.54
   D-erythrose 4-phosphate(2-) + H2O + phosphonatoenolpyruvate -> 7-phospho-2-dehydro-3-deoxy-D-arabino-heptonate + phosphate  (cytosol)
   Genes: CBFPGKDP_02581 or CBFPGKDP_00553 or CBFPGKDP_01576 or CBFPGKDP_02977
   Rhea 14717

2. 3-dehydroquinate synthase, EC 4.2.3.4
   7-phospho-2-dehydro-3-deoxy-D-arabino-heptonate -> 3-dehydroquinate + phosphate  (cytosol)
   Genes: CBFPGKDP_03508
   Rhea 21968

3. 3-dehydroquinate dehydratase, irreversible, EC 4.2.1.10
   3-dehydroquinate -> 3-dehydroshikimate + H2O  (cytosol)
   Genes: CBFPGKDP_01565
   Rhea 21096

4. shikimate dehydrogenase, EC 1.1.1.25, 1.1.1.282
   3-dehydroshikimate + hydron + NADPH(4-) <-> NADP(3-) + shikimate  (cytosol)
   Genes: CBFPGKDP_03414 or CBFPGKDP_01564
   Rhea 17737

5. Quinate dehydrogenase (NADP)
   NADP(3-) + (-)-quinic acid -> 3-dehydroquinate + 2 hydron + NADPH(4-)  (cytosol)
   Genes: CBFPGKDP_01564
   Rhea 18425

6. indole-3-glycerol-phosphate synthase, EC 4.1.1.48
   1-(2-carboxylatophenylamino)-1-deoxy-D-ribulose 5-phosphate(3-) + hydron -> (1S,2R)-1-C-(indol-3-yl)glycerol 3-phosphate(2-) + CO2 + H2O  (cytosol)
   Genes: CBFPGKDP_01176
   Rhea 23476

7. tryptophan synthase (indoleglycerol phosphate), EC 4.1.2.8, 4.2.1.20
   (1S,2R)-1-C-(indol-3-yl)glycerol 3-phosphate(2-) -> glyceraldehyde 3-phosphate(2-) + 3H-indole  (cytosol)
   Genes: CBFPGKDP_01174 and CBFPGKDP_01175

8. Tryptophanase (L-tryptophan), EC 4.1.99.1
   H2O + L-tryptophan zwitterion <-> 3H-indole + ammonium + pyruvate  (cytosol)
   Genes: CBFPGKDP_03914

9. tryptophan synthase (indole), EC 4.2.1.122, 4.2.1.20
   3H-indole + L-serine -> H2O + L-tryptophan zwitterion  (cytosol)
   Genes: CBFPGKDP_01174 and CBFPGKDP_01175

10. tryptophan synthase (indoleglycerol phosphate), EC 4.2.1.20
   (1S,2R)-1-C-(indol-3-yl)glycerol 3-phosphate(2-) + L-serine -> glyceraldehyde 3-phosphate(2-) + H2O + L-tryptophan zwitterion  (cytosol)
   Genes: CBFPGKDP_01174 and CBFPGKDP_01175

11. prephenate dehydratase, EC 4.2.1.51, 4.2.1.91
   hydron + prephenate(2-) -> CO2 + H2O + keto-phenylpyruvate  (cytosol)
   Genes: CBFPGKDP_02579

12. phenylalanine transaminase, EC 2.6.1.1, 2.6.1.5, 2.6.1.57
   2-oxoglutarate(2-) + L-phenylalanine zwitterion <-> L-glutamate(1-) + keto-phenylpyruvate  (cytosol)
   Genes: CBFPGKDP_04281 or CBFPGKDP_00730 or CBFPGKDP_03979
   Rhea 25152

13. tyrosine transaminase, EC 2.6.1.1, 2.6.1.5, 2.6.1.57
   2-oxoglutarate(2-) + L-tyrosine <-> 3-(4-hydroxyphenyl)pyruvate + L-glutamate(1-)  (cytosol)
   Genes: CBFPGKDP_04281 or CBFPGKDP_00730 or CBFPGKDP_03979
   Rhea 15093

14. shikimate kinase, EC 2.7.1.71
   ATP(4-) + shikimate -> ADP(3-) + hydron + 3-phosphonatoshikimate(3-)  (cytosol)
   Genes: CBFPGKDP_03509 or CBFPGKDP_00212
   Rhea 13121

15. 3-phosphoshikimate 1-carboxyvinyltransferase, EC 2.5.1.19
   phosphonatoenolpyruvate + 3-phosphonatoshikimate(3-) <-> 5-O-(1-carboxylatovinyl)-3-phosphonatoshikimate + phosphate  (cytosol)
   Genes: CBFPGKDP_00710
   Rhea 21256

16. chorismate synthase, EC 4.2.3.5
   5-O-(1-carboxylatovinyl)-3-phosphonatoshikimate -> chorismate(2-) + phosphate  (cytosol)
   Genes: CBFPGKDP_02326
   Rhea 21020

17. anthranilate synthase, EC 4.1.3.27
   chorismate(2-) + L-glutamine -> anthranilate + L-glutamate(1-) + hydron + pyruvate  (cytosol)
   Genes: CBFPGKDP_01177 and CBFPGKDP_01178
   Rhea 21732

18. anthranilate phosphoribosyltransferase, EC 2.4.2.18
   anthranilate + 5-O-phosphonato-alpha-D-ribofuranosyl diphosphate(5-) -> diphosphate(3-) + N-(5-phosphonato-beta-D-ribosyl)anthranilate  (cytosol)
   Genes: CBFPGKDP_01177
   Rhea 11768

19. phosphoribosylanthranilate isomerase (irreversible), EC 5.3.1.24
   N-(5-phosphonato-beta-D-ribosyl)anthranilate -> 1-(2-carboxylatophenylamino)-1-deoxy-D-ribulose 5-phosphate(3-)  (cytosol)
   Genes: CBFPGKDP_01176
   Rhea 21540

20. acetyl-CoA:anthranilate acetyltransferase
   acetyl-CoA(4-) + anthranilate -> N-acetylanthranilate + coenzyme A(4-)  (cytosol)
   Genes: CBFPGKDP_01349
   Rhea 28550

21. chorismate mutase, EC 5.4.99.5
   chorismate(2-) -> prephenate(2-)  (cytosol)
   Genes: CBFPGKDP_02579 or CBFPGKDP_02580

22. prephenate dehydrogenase, EC 1.3.1.12
   NAD(1-) + prephenate(2-) -> 3-(4-hydroxyphenyl)pyruvate + CO2 + NADH(2-)  (cytosol)
   Genes: CBFPGKDP_02580

23. phospho-L-tyrosine phosphatase (periplasmic)
   H2O + O(4)-phosphonatotyrosine(2-) -> phosphate + L-tyrosine  (periplasm)
   Genes: CBFPGKDP_04283

24. Quinate dehydrogenase, EC 1.1.1.24, 1.1.1.282
   NAD(1-) + (-)-quinic acid -> 3-dehydroquinate + 2 hydron + NADH(2-)  (cytosol)
   Genes: CBFPGKDP_01564
   Rhea 22364

Genes: CBFPGKDP_03414, CBFPGKDP_01564, CBFPGKDP_03914, CBFPGKDP_01174, CBFPGKDP_01175, CBFPGKDP_00710, CBFPGKDP_01177, CBFPGKDP_01178, CBFPGKDP_02579, CBFPGKDP_02580, CBFPGKDP_02326, CBFPGKDP_01176, CBFPGKDP_01565, CBFPGKDP_02581, CBFPGKDP_00553, CBFPGKDP_01576, CBFPGKDP_02977, CBFPGKDP_04281, CBFPGKDP_00730, CBFPGKDP_03979, CBFPGKDP_01349, CBFPGKDP_04283, CBFPGKDP_03509, CBFPGKDP_00212, CBFPGKDP_03508

Subsystem: Tyrosine, Tryptophan, and Phenylalanine Metabolism